One subsystem of EMBL GEMs Paenibacillus antibioticophila GD11, a genome-scale metabolic model of Paenibacillus antibioticophila GD11: 6 reactions and 4 genes.
The model file names no subsystems; reactions are grouped by the subsystem or pathway that their identifiers have in BiGG, VMH, KEGG or MetaCyc, so a group may be only a fragment of its pathway.

1. Alpha-glucuronidase, de-branching xylan
   H2O + Xylan (4 backbone units, 1 glcur side chain) <-> D-Glucuronate + Xylotetraose  (cytosol)
   Genes: WP_044481854.1

2. Exo-xylosidase
   3 H2O + Xylotetraose <-> 4 D-Xylose  (cytosol)
   Genes: WP_044480410.1 or WP_081671854.1

3. Exo-xylosidase
   2 H2O + Xylotriose <-> 3 D-Xylose  (cytosol)
   Genes: WP_044480410.1 or WP_081671854.1

4. Exo-xylosidase
   H2O + Xylobiose <-> 2 D-Xylose  (cytosol)
   Genes: WP_044480410.1 or WP_081671854.1

5. Xylanase (endo-acting) (extracellular)
   H2O + Xylan (12 backbone units, 3 glcur side chain) -> Xylan (4 backbone units, 1 glcur side chain) + Xylan (8 backbone units, 2 glcur side chain)  (extracellular space)
   Genes: WP_044479681.1

6. Xylanase (endo-acting) (extracellular)
   H2O + Xylan (8 backbone units, 2 glcur side chain) -> 2 Xylan (4 backbone units, 1 glcur side chain)  (extracellular space)
   Genes: WP_044479681.1

Subsystem: Xylan Metabolism